Path2Models BMID000000142222: Methane metabolism
Organism: Solitalea canadensis (strain ATCC 29591 / DSM 3403 / NBRC 15130 / NCIMB 12057 / USAM 9D)
22 reactions and 35 genes.
The model assigns no subsystems; reactions are grouped by the KEGG pathway of their KEGG reaction, so a group may be only a fragment of its pathway. Arrows are two-way because the pipeline did not curate directions.

1. D-fructose-1,6-bisphosphate D-glyceraldehyde-3-phosphate-lyase (glycerone-phosphate-forming), EC 4.1.2.13
   D-fructofuranose 1,6-bisphosphate(4-) ⇌ D-glyceraldehyde 3-phosphate + glycerone phosphate  (intracellular)
   Genes: Solca_2325

2. ATP:D-fructose-6-phosphate 1-phosphotransferase, EC 2.7.1.11
   H(+) + D-fructofuranose 1,6-bisphosphate(4-) + ADP ⇌ ATP + beta-D-fructofuranose 6-phosphate(2-)  (intracellular)
   Genes: Solca_0477 or Solca_1462 or Solca_4106 or Solca_1338

3. D-Fructose-1,6-bisphosphate 1-phosphohydrolase, EC 3.1.3.11
   H2O + D-fructofuranose 1,6-bisphosphate(4-) ⇌ beta-D-fructofuranose 6-phosphate(2-) + phosphate  (intracellular)
   Genes: Solca_1338 or Solca_0477 or Solca_1462 or Solca_4106

4. (S)-malate:NAD+ oxidoreductase, EC 1.1.1.299, 1.1.1.37, 1.1.1.38
   H(+) + NADH(2-) + oxaloacetate ⇌ NAD(+) + (S)-malate  (intracellular)
   Genes: Solca_0487

5. 3-Phospho-D-glycerate:NAD+ 2-oxidoreductase, EC 1.1.1.95
   H(+) + NADH(2-) + 3-phospho-hydroxypyruvate ⇌ 3-phospho-D-glycerate + NAD(+)  (intracellular)
   Genes: Solca_1812 or Solca_3129 or Solca_3231 or Solca_4043

6. 2-Phospho-D-glycerate 2,3-phosphomutase, EC 5.4.2.1, 5.4.2.4
   3-phospho-D-glycerate ⇌ 2-phospho-D-glycerate  (intracellular)
   Genes: Solca_1862 or Solca_2457

7. 2-phospho-D-glycerate hydro-lyase (phosphoenolpyruvate-forming), EC 4.2.1.11
   H2O + phosphoenolpyruvate ⇌ 2-phospho-D-glycerate  (intracellular)
   Genes: Solca_0295

8. methanol:NAD+ oxidoreductase, EC 1.1.1.244
   H(+) + NADH(2-) + formaldehyde ⇌ methanol + NAD(+)  (intracellular)
   Genes: Solca_1523 or Solca_3643

9. Methanol:oxygen oxidereductase, EC 1.1.3.13
   hydrogen peroxide + formaldehyde ⇌ methanol + dioxygen  (intracellular)
   Genes: Solca_1523 or Solca_3643

10. methanol:ferricytochrome-c oxidoreductase, EC 1.1.2.7
   2 H(+) + 2 ferrocytochrome c + formaldehyde ⇌ methanol + 2 ferricytochrome c  (intracellular)
   Genes: Solca_1523 or Solca_3643

11. 3-Phosphoserine:2-oxoglutarate aminotransferase, EC 2.6.1.52
   2-oxoglutarate + O-phospho-L-serine ⇌ 3-phospho-hydroxypyruvate + L-glutamate  (intracellular)
   Genes: Solca_1811

12. acetyl-CoA:phosphate acetyltransferase, EC 2.3.1.8
   CoA + acetyl phosphate(2-) ⇌ acetyl-CoA(4-) + phosphate  (intracellular)
   Genes: Solca_1158

13. Acetate:CoA ligase (AMP-forming), EC 6.2.1.1
   diphosphate(3-) + AMP + acetyl-CoA(4-) ⇌ CoA + acetate + ATP  (intracellular)
   Genes: Solca_2874

14. ATP:acetate phosphotransferase, EC 2.7.2.1, 2.7.2.15
   acetyl phosphate(2-) + ADP ⇌ acetate + ATP  (intracellular)
   Genes: Solca_1157

15. pyruvate:ferredoxin 2-oxidoreductase (CoA-acetylating), EC 1.2.7.-, 1.2.7.1
   H(+) + CO(2) + reduced ferredoxin + acetyl-CoA(4-) ⇌ CoA + oxidized ferredoxin + pyruvate  (intracellular)
   Genes: Solca_1309 or Solca_2572 or Solca_2674 or Solca_3096 or Solca_3427 or Solca_4218 or Solca_4219

16. ATP:pyruvate,water phosphotransferase, EC 2.7.9.2
   H2O + pyruvate + ATP ⇌ 2 H(+) + AMP + phosphoenolpyruvate + phosphate  (intracellular)
   Genes: Solca_1467 or Solca_3406

17. phosphate:oxaloacetate carboxy-lyase (adding phosphate;phosphoenolpyruvate-forming), EC 4.1.1.31
   H(+) + oxaloacetate + phosphate ⇌ CO(2) + H2O + phosphoenolpyruvate  (intracellular)
   Genes: Solca_3290 or Solca_2779 or Solca_3749

18. (2R)-O-phospho-3-sulfolactate sulfo-lyase, EC 4.4.1.19
   (2R)-2-O-phosphonato-3-sulfonatolactate(4-) ⇌ phosphoenolpyruvate + HSO(3)(-)  (intracellular)
   Genes: Solca_4247

19. (R)-2-phospho-3-sulfolactate phosphohydrolase, EC 3.1.3.71
   (2R)-2-O-phosphonato-3-sulfonatolactate(4-) + H2O ⇌ (R)-3-sulfolactate + phosphate  (intracellular)
   Genes: Solca_3220

20. 5,10-Methylenetetrahydrofolate:glycine hydroxymethyltransferase, EC 2.1.2.1
   (6R)-5,10-methylenetetrahydrofolate + H2O + glycine ⇌ L-serine + (6S)-5,6,7,8-tetrahydrofolate  (intracellular)
   Genes: Solca_4333 or Solca_3221

21. 5,10-methylenetetrahydromethanopterin:glycine hydroxymethyltransferase, EC 2.1.2.-, 2.1.2.1
   H2O + glycine + 5,10-methylenetetrahydromethanopterin(3-) ⇌ L-serine + 5,6,7,8-tetrahydromethanopterin(3-)  (intracellular)
   Genes: Solca_4333

22. L-Serine:glyoxylate aminotransferase, EC 2.6.1.45
   L-serine + glyoxylate ⇌ glycine + 3-hydroxypyruvate  (intracellular)
   Genes: Solca_4333